Glycolysis / Gluconeogenesis in Gardnerella vaginalis
Subsystem of 2702.107 (emmamglass/bacterialvaginosis_interactions), a genome-scale metabolic model of Gardnerella vaginalis. It holds 18 reactions and 31 genes.
The model file names no subsystems; reactions are grouped by the subsystem or pathway that their identifiers have in BiGG, VMH, KEGG or MetaCyc, so a group may be only a fragment of its pathway.
Gene identifiers with a prefix, such as bcho:BcFMB_06125, appear to be sequence matches in KEGG and can belong to other species.

1. 2-Phospho-D-glycerate 2,3-phosphomutase (rxn35234_c), EC 5.4.2.1, 5.4.2.11, 5.4.2.12
   3-Phosphoglycerate <=> 2-Phospho-D-glycerate  (cytosol)
   Genes: bcho:BcFMB_06125 or bths:CNY62_11350 or ccz:CCALI_02366 or gvg:HMPREF0421_20538 or serw:FY030_15480 or mib:UY43_C0001G0586

2. 14-3-2-protein (rxn37953_c), EC 4.2.1.11
   2-Phospho-D-glycerate <=> H2O + Phosphoenolpyruvate  (cytosol)
   Genes: gvg:HMPREF0421_20718

3. ATP:pyruvate 2-O-phosphotransferase (rxn35242_c), EC 2.7.1.40
   ADP + Phosphoenolpyruvate + H+ <=> ATP + Pyruvate  (cytosol)
   Genes: gvg:HMPREF0421_20976

4. (S)-Lactate:NAD+ oxidoreductase (rxn34240_c), EC 1.1.1.27
   L-Lactate + NAD <=> NADH + Pyruvate + H+  (cytosol)
   Genes: gvh:HMPREF9231_0845 or gvg:HMPREF0421_20527

5. pyruvate dehydrogenase E1 component alpha subunit (rxn31361_c), EC 1.2.4.1, 2.2.1.6, 4.1.1.1
   Pyruvate + TPP + H+ => CO2 + 2-Hydroxyethyl-ThPP  (cytosol)
   Genes: gvh:HMPREF9231_0674

6. Aldose 1-epimerase (rxn34185_c), EC 5.1.3.3
   D-Glucose <=> beta-D-Glucose  (cytosol)
   Genes: gvg:HMPREF0421_21170

7. Glucokinase (rxn33404_c), EC 2.7.1.1, 2.7.1.2
   ATP + beta-D-Glucose <=> beta-D-Glucose 6-phosphate + ADP + H+  (cytosol)
   Genes: tto:Thethe_01622 or pmo:Pmob_0855 or art:Arth_0580 or cth:Cthe_0390 or gvg:HMPREF0421_20174 or gvg:HMPREF0421_20897

8. Glucose-6-Phosphate Isomerase (rxn34220_c), EC 5.1.3.15, 5.3.1.9
   D-glucose-6-phosphate <=> beta-D-Glucose 6-phosphate  (cytosol)
   Genes: gvh:HMPREF9231_0314 or vei:Veis_4222

9. Glucose-6-Phosphate Isomerase (rxn33486_c), EC 5.3.1.9
   beta-D-Glucose 6-phosphate <=> D-fructose-6-phosphate  (cytosol)
   Genes: gvh:HMPREF9231_0314 or vei:Veis_4222

10. ALCOHOL-DEHYDROG-RXN (rxn38034_c), EC 1.1.1.1, 1.1.1.71
   Ethanol + NAD <=> Acetaldehyde + NADH + H+  (cytosol)
   Genes: gvg:HMPREF0421_20841 or gvg:HMPREF0421_21285

11. 3-PGK (rxn38257_c), EC 2.7.2.3
   ATP + 3-Phosphoglycerate <=> ADP + 1,3-Bisphospho-D-glycerate  (cytosol)
   Genes: dsd:GD606_04755 or gvg:HMPREF0421_20767

12. 3-phosphoglyceraldehyde dehydrogenase (rxn38113_c), EC 1.2.1.12, 1.2.1.59
   NAD + Phosphate + Glyceraldehyde3-phosphate <=> 1,3-Bisphospho-D-glycerate + NADH + H+  (cytosol)
   Genes: gvg:HMPREF0421_21168

13. 1,6-Diphosphofructose aldolase (rxn38097_c), EC 4.1.2.13
   1,6-di-O-phosphonato-beta-D-fructofuranose <=> Glycerone-phosphate + Glyceraldehyde3-phosphate  (cytosol)
   Genes: gvh:HMPREF9231_1338

14. Triosephosphate Isomerase (rxn33035_c), EC 5.3.1.1
   Glyceraldehyde3-phosphate <=> Glycerone-phosphate  (cytosol)
   Genes: gvg:HMPREF0421_20768 or tgy:X802_05030

15. Phosphoglucomutase (rxn33867_c), EC 5.4.2.2, 5.4.2.5
   Glucose-1-phosphate <=> D-glucose-6-phosphate  (cytosol)
   Genes: gvh:HMPREF9231_1168 or stur:STURON_00823

16. Alpha-D-Glucose-1-Phosphate Phosphohydrolase (rxn15095_c), EC 3.1.3.10
   H2O + Glucose-1-phosphate => Phosphate + ALPHA-D-GLUCOSE  (cytosol)
   Genes: gvh:HMPREF9231_1023

17. ATP:alpha-D-glucose 6-phosphotransferase (rxn38359_c), EC 2.7.1.1, 2.7.1.2
   ATP + ALPHA-D-GLUCOSE <=> 6-O-phosphonato-alpha-D-glucopyranose + ADP + H+  (cytosol)
   Genes: tto:Thethe_01622 or pmo:Pmob_0855 or art:Arth_0580 or cth:Cthe_0390 or gvg:HMPREF0421_20174 or gvg:HMPREF0421_20897

18. RXN-6182 (rxn38399_c), EC 5.3.1.9
   6-O-phosphonato-alpha-D-glucopyranose <=> 6-O-phosphonato-beta-D-fructofuranose  (cytosol)
   Genes: gvh:HMPREF9231_0314 or vei:Veis_4222

Genes: gvg:HMPREF0421_20768, tgy:X802_05030, gvg:HMPREF0421_21168, tto:Thethe_01622, pmo:Pmob_0855, art:Arth_0580, cth:Cthe_0390, gvg:HMPREF0421_20174, gvg:HMPREF0421_20897, bcho:BcFMB_06125, bths:CNY62_11350, ccz:CCALI_02366, gvg:HMPREF0421_20538, serw:FY030_15480, mib:UY43_C0001G0586, gvg:HMPREF0421_21170, gvg:HMPREF0421_20976, gvh:HMPREF9231_0845, gvg:HMPREF0421_20527, gvg:HMPREF0421_20841, gvg:HMPREF0421_21285, gvg:HMPREF0421_20718, dsd:GD606_04755, gvg:HMPREF0421_20767, gvh:HMPREF9231_0674, gvh:HMPREF9231_1338, gvh:HMPREF9231_1168, stur:STURON_00823, gvh:HMPREF9231_0314, vei:Veis_4222, gvh:HMPREF9231_1023